Aminobenzoate degradation in Gardnerella vaginalis ATCC 14018 = JCM 11026
Subsystem of 585528.15 (emmamglass/bacterialvaginosis_interactions), a genome-scale metabolic model of Gardnerella vaginalis ATCC 14018 = JCM 11026. It holds 4 reactions and 5 genes.
The model file names no subsystems; reactions are grouped by the subsystem or pathway that their identifiers have in BiGG, VMH, KEGG or MetaCyc, so a group may be only a fragment of its pathway.
Identifiers like pstg:E8M01_18255 are KEGG genes, often of other species, which seem to stand in for this genome's matching genes.

- Vanillin + H2O + NAD <-> Vanillate + NADH + 2 H+ in the cytosol. vanillin:NAD oxidoreductase (EC 1.2.1.67), encoded by pstg:E8M01_18255 or phr:C6569_00880.
- Nitrobenzol + NADPH + H+ <-> Nitrosobenzene + H2O + NADP in the cytosol. nitrosobenzene:NADP+ oxidoreductase (EC 1.7.1.-), encoded by ag:AAK26512.
- NADPH + H+ + Nitrosobenzene <-> N-Hydroxyarylamine + NADP in the cytosol. hydroxylaminobenzene:NADP+ oxidoreductase (EC 1.7.1.-), encoded by ag:AAK26512.
- Benzamide + H2O -> NH3 + Benzoate in the cytosol. Acylamide aminohydrolase (EC 3.5.1.4), encoded by lagg:B0E33_10030 or vei:Veis_0353.

Genes: pstg:E8M01_18255, phr:C6569_00880, ag:AAK26512, lagg:B0E33_10030, vei:Veis_0353